A KEGG organism pathway
Organism: Pimelobacter simplex (Prokaryotes > Bacteria > Actinomycetota > Pimelobacter) (part 7 of 7)
The steps and any description are KEGG's general ones. This genome's genes are matched to them by orthology.

Further reactions
Sphinganine 1-phosphate <=> Ethanolamine phosphate. Sphinganine 1-phosphate <=> Ethanolamine phosphate + Hexadecanal (R02464, EC 4.1.2.27). Catalysed by sphinganine-1-phosphate aldolase: KR76_21575.
Reduced FMN <=> Dimethylbenzimidazole. Reduced FMN + Oxygen <=> Dimethylbenzimidazole + D-Erythrose 4-phosphate + H2O (R09083, EC 1.13.11.79). Catalysed by 5,6-dimethylbenzimidazole synthase: KR76_17070.
Dimethylamine <=> Methylamine. Dimethylamine + H2O + Electron-transferring flavoprotein <=> Methylamine + Formaldehyde + Reduced electron-transferring flavoprotein (R01588, EC 1.5.8.1). Catalysed by dimethylamine/trimethylamine dehydrogenase: KR76_16005.
Trimethylamine <=> Dimethylamine. Trimethylamine + H2O + Electron-transferring flavoprotein <=> Dimethylamine + Formaldehyde + Reduced electron-transferring flavoprotein (R02511, EC 1.5.8.2). Catalysed by dimethylamine/trimethylamine dehydrogenase: KR76_16005.
D-Galactaro-1,4-lactone <=> 5-Dehydro-4-deoxy-D-glucarate (R10847, EC 5.5.1.27). Catalysed by D-galactarolactone cycloisomerase: KR76_00300.
Ureidoacrylate <=> Aminoacrylate. Ureidoacrylate + H2O <=> Aminoacrylate + Carbamate (R09980, EC 3.5.1.110). Catalysed by ureidoacrylate peracid hydrolase: KR76_24890.
5-Oxoproline <=> L-Glutamate. ATP + 5-Oxoproline + 2 H2O <=> ADP + Orthophosphate + L-Glutamate (R00251, EC 3.5.2.9). Catalysed by 5-oxoprolinase (ATP-hydrolysing) subunit A: KR76_10635.
Propanoate <=> Propanoyl-CoA. ATP + Propanoate + CoA <=> ADP + Orthophosphate + Propanoyl-CoA (R00920, EC 6.2.1.13). Catalysed by acetate---CoA ligase (ADP-forming): KR76_18610.
D-Tagatose 6-phosphate <=> D-Tagatose 1,6-bisphosphate. D-Tagatose 6-phosphate + ATP <=> D-Tagatose 1,6-bisphosphate + ADP (R03236, EC 2.7.1.11). Catalysed by ATP-dependent phosphofructokinase / diphosphate-dependent phosphofructokinase: KR76_11175.
4-Aminobutyraldehyde <=> 4-Aminobutanoate. 4-Aminobutyraldehyde + NADP+ + H2O <=> 4-Aminobutanoate + NADPH + H+ (R01986, EC 1.2.1.3). Catalysed by aldehyde dehydrogenase (NAD+): KR76_04960, KR76_06790, KR76_20520, KR76_24860.
4-Aminobutyraldehyde <=> 4-Aminobutanoate. 4-Aminobutyraldehyde + NAD+ + H2O <=> 4-Aminobutanoate + NADH + H+ (R02549, EC 1.2.1.3). Catalysed by aldehyde dehydrogenase (NAD+): KR76_04960, KR76_06790, KR76_20520, KR76_24860.
3,4-Dihydroxymandelaldehyde <=> 3,4-Dihydroxyphenylethyleneglycol. 3,4-Dihydroxyphenylethyleneglycol + NAD+ <=> 3,4-Dihydroxymandelaldehyde + NADH + H+ (R04880, EC 1.1.1.1). Catalysed by alcohol dehydrogenase, propanol-preferring: KR76_02215, KR76_22225.
Creatinine <=> N-Methylhydantoin. Creatinine + H2O <=> N-Methylhydantoin + Ammonia (R02922, EC 3.5.4.21). Catalysed by cytosine/creatinine deaminase: KR76_25205; cytosine/creatinine deaminase: KR76_23370.
N-Methylhydantoin <=> N-Carbamoylsarcosine. ATP + N-Methylhydantoin + 2 H2O <=> ADP + Orthophosphate + N-Carbamoylsarcosine (R03187, EC 3.5.2.14). Catalysed by N-methylhydantoinase B: KR76_26635.
L-Glutamate 5-semialdehyde <=> L-Glutamate. L-Glutamate 5-semialdehyde + NAD+ + H2O <=> L-Glutamate + NADH + H+ (R00245, EC 1.2.1.88). Catalysed by 1-pyrroline-5-carboxylate dehydrogenase: KR76_09580.
3'-Phosphoadenylyl sulfate <=> Adenylyl sulfate. 3'-Phosphoadenylyl sulfate + H2O <=> Adenylyl sulfate + Orthophosphate (R00508, EC 3.1.3.7). Catalysed by 3'(2'), 5'-bisphosphate nucleotidase: KR76_06055.
UDP-L-arabinose <=> UDP-L-arabinofuranose (R09009, EC 5.4.99.9). Catalysed by UDP-galactopyranose mutase: KR76_19850.
sn-Glycerol 3-phosphate <=> Glycerol. sn-Glycerol 3-phosphate + H2O <=> Glycerol + Orthophosphate (R00841, EC 3.1.3.21). Catalysed by glycerol-1-phosphatase: KR76_12555.
sn-Glycerol 3-phosphate <=> Glycerone phosphate. sn-Glycerol 3-phosphate + NAD+ <=> Glycerone phosphate + NADH + H+ (R00842, EC 1.1.1.94). Catalysed by glycerol-3-phosphate dehydrogenase (NAD(P)+): KR76_18425.
sn-Glycerol 3-phosphate <=> Glycerone phosphate. sn-Glycerol 3-phosphate + NADP+ <=> Glycerone phosphate + NADPH + H+ (R00844, EC 1.1.1.94). Catalysed by glycerol-3-phosphate dehydrogenase (NAD(P)+): KR76_18425.
sn-Glycerol 3-phosphate <=> Glycerol. ATP + Glycerol <=> ADP + sn-Glycerol 3-phosphate (R00847, EC 2.7.1.30). Catalysed by glycerol kinase: KR76_13840.
1,2-Diacyl-sn-glycerol <=> Phosphatidate. ATP + 1,2-Diacyl-sn-glycerol <=> ADP + Phosphatidate (R02240, EC 2.7.1.107). Catalysed by diacylglycerol kinase (ATP): KR76_13450.
N-Acetyl-D-glucosamine 6-phosphate <=> D-Glucosamine 6-phosphate. N-Acetyl-D-glucosamine 6-phosphate + H2O <=> D-Glucosamine 6-phosphate + Acetate (R02059, EC 3.5.1.25). Catalysed by N-acetylglucosamine-6-phosphate deacetylase: KR76_21050.
Ethanolamine <=> Acetaldehyde. Ethanolamine <=> Acetaldehyde + Ammonia (R00749, EC 4.3.1.7). Catalysed by ethanolamine ammonia-lyase large subunit: KR76_23260; ethanolamine ammonia-lyase small subunit: KR76_23265.
CDP-diacylglycerol + Phosphatidylglycerol <=> Cardiolipin. Phosphatidylglycerol + CDP-diacylglycerol <=> Cardiolipin + CMP (R02030, EC 2.7.8.41). Catalysed by cardiolipin synthase (CMP-forming): KR76_12820.
Cardiolipin <=> Phosphatidylglycerol. 2 Phosphatidylglycerol <=> Cardiolipin + Glycerol (R07390, EC 2.7.8.-). Catalysed by cardiolipin synthase A/B: KR76_09760.
D-Glucose 6-phosphate <=> D-Glucose. ATP + D-Glucose <=> ADP + D-Glucose 6-phosphate (R00299, EC 2.7.1.2). Catalysed by glucokinase: KR76_11095, KR76_11100.
D-Glucose 6-phosphate <=> D-Fructose 6-phosphate (R00771, EC 5.3.1.9). Catalysed by glucose-6-phosphate isomerase: KR76_14035.
D-Glucose 6-phosphate <=> 1D-myo-Inositol 3-phosphate (R07324, EC 5.5.1.4). Catalysed by myo-inositol-1-phosphate synthase: KR76_27545.
Glutathione <=> Cys-Gly. Glutathione + H2O <=> Cys-Gly + L-Glutamate (R00494, EC 3.4.19.13). Catalysed by gamma-glutamyltranspeptidase / glutathione hydrolase: KR76_07720.
Glutathione <=> (5-L-Glutamyl)-L-amino acid. Glutathione + L-Amino acid <=> Cys-Gly + (5-L-Glutamyl)-L-amino acid (R01262, EC 2.3.2.2). Catalysed by gamma-glutamyltranspeptidase / glutathione hydrolase: KR76_07720.
R-S-Glutathione <=> R-S-Cysteinylglycine. R-S-Glutathione + H2O <=> R-S-Cysteinylglycine + L-Glutamate (R03916, EC 2.3.2.2). Catalysed by gamma-glutamyltranspeptidase / glutathione hydrolase: KR76_07720.
Glutathione disulfide <=> Glutathione. Hydrogen peroxide + 2 Glutathione <=> Glutathione disulfide + 2 H2O (R00274, EC 1.11.1.9). Catalysed by glutathione peroxidase: KR76_00565.
L-Fuculose 1-phosphate <=> Glycerone phosphate. L-Fuculose 1-phosphate <=> Glycerone phosphate + (S)-Lactaldehyde (R02262, EC 4.1.2.17). Catalysed by L-fuculose-phosphate aldolase: KR76_01285.
Peptide <=> L-Proline. Peptide + H2O <=> L-Proline + Peptide (R00135, EC 3.4.11.5). Catalysed by proline iminopeptidase: KR76_25380.
4-Hydroxy-2-oxoglutarate <=> Glyoxylate. 4-Hydroxy-2-oxoglutarate <=> Pyruvate + Glyoxylate (R00470, EC 4.1.3.42). Catalysed by 2-dehydro-3-deoxyphosphogluconate aldolase / (4S)-4-hydroxy-2-oxoglutarate aldolase: KR76_25530.
L-Asparagine <=> L-Aspartate. L-Asparagine + H2O <=> L-Aspartate + Ammonia (R00485, EC 3.5.1.1). Catalysed by L-asparaginase: KR76_06390.
Formamide <=> Ammonia. Formamide + H2O <=> Formate + Ammonia (R00524, EC 3.5.1.49). Catalysed by formamidase: KR76_14230, KR76_27560.
Nitrile <=> Ammonia. Nitrile + 2 H2O <=> Carboxylate + Ammonia (R00540, EC 3.5.5.1). Catalysed by nitrilase: KR76_04335.
ITP <=> IMP. ITP + H2O <=> IMP + Diphosphate (R00720, EC 3.6.1.66). Catalysed by XTP/dITP diphosphohydrolase: KR76_08225.
ITP <=> IDP. ATP + IDP <=> ADP + ITP (R00722, EC 2.7.4.6). Catalysed by nucleoside-diphosphate kinase: KR76_19555.
Ethanol <=> Acetaldehyde. Ethanol + NADP+ <=> Acetaldehyde + NADPH + H+ (R00746, EC 1.1.1.2). Catalysed by alcohol dehydrogenase (NADP+): KR76_02390.
Ethanol <=> Acetaldehyde. Ethanol + NAD+ <=> Acetaldehyde + NADH + H+ (R00754, EC 1.1.1.1). Catalysed by alcohol dehydrogenase, propanol-preferring: KR76_02215, KR76_22225.
D-Sorbitol <=> D-Fructose. D-Sorbitol + NAD+ <=> D-Fructose + NADH + H+ (R00875, EC 1.1.1.14). Catalysed by L-iditol 2-dehydrogenase: KR76_07765.
Dolichyl phosphate D-mannose <=> GDP-mannose + Dolichyl phosphate. GDP-mannose + Dolichyl phosphate <=> GDP + Dolichyl phosphate D-mannose (R01009, EC 2.4.1.83). Catalysed by dolichol-phosphate mannosyltransferase: KR76_13480.
Butanal <=> Butanoyl-CoA. Butanal + CoA + NAD+ <=> Butanoyl-CoA + NADH + H+ (R01172, EC 1.2.1.10). Catalysed by acetaldehyde dehydrogenase: KR76_14490.
O-Acetyl-L-homoserine <=> L-Homocysteine. O-Acetyl-L-homoserine + Hydrogen sulfide <=> L-Homocysteine + Acetate (R01287, EC 2.5.1.49). Catalysed by O-acetylhomoserine (thiol)-lyase: KR76_18085.
5-Methylcytosine <=> Thymine. 5-Methylcytosine + H2O <=> Thymine + Ammonia (R01411, EC 3.5.4.1). Catalysed by cytosine/creatinine deaminase: KR76_25205; cytosine/creatinine deaminase: KR76_23370.
Cob(I)alamin <=> Cobamide coenzyme. ATP + Cob(I)alamin <=> Triphosphate + Cobamide coenzyme (R01492, EC 2.5.1.17). Catalysed by cob(I)alamin adenosyltransferase: KR76_10525; cob(I)alamin adenosyltransferase: KR76_17075.
Deoxycytidine <=> dCMP. dCMP + H2O <=> Deoxycytidine + Orthophosphate (R01664, EC 3.1.3.5). Catalysed by 5'/3'-nucleotidase: KR76_19210.
(R)-S-Lactoylglutathione <=> (R)-Lactate. (R)-S-Lactoylglutathione + H2O <=> Glutathione + (R)-Lactate (R01736, EC 3.1.2.6). Catalysed by hydroxyacylglutathione hydrolase: KR76_14810.
O-Acetyl-L-homoserine <=> L-Homoserine. Acetyl-CoA + L-Homoserine <=> CoA + O-Acetyl-L-homoserine (R01776, EC 2.3.1.31). Catalysed by homoserine O-acetyltransferase/O-succinyltransferase: KR76_18080.
O-Acetyl-L-homoserine <=> L-Homocysteine. O-Acetyl-L-homoserine + Thiosulfate + Thioredoxin + H+ <=> L-Homocysteine + Sulfite + Thioredoxin disulfide + Acetate (R02026). Catalysed by cystathionine gamma-synthase: KR76_20640; O-acetylhomoserine (thiol)-lyase: KR76_18085.
Imidazole-4-acetaldehyde <=> Imidazole-4-acetate. Imidazole-4-acetaldehyde + NAD+ + H2O <=> Imidazole-4-acetate + NADH + H+ (R04065, EC 1.2.1.3). Catalysed by aldehyde dehydrogenase (NAD+): KR76_04960, KR76_06790, KR76_20520, KR76_24860.
Nicotinamide-beta-riboside <=> Nicotinamide. Nicotinamide-beta-riboside + Orthophosphate <=> Nicotinamide + alpha-D-Ribose 1-phosphate (R02294, EC 2.4.2.1). Catalysed by purine-nucleoside phosphorylase: KR76_20360.
Nicotinamide-beta-riboside <=> Nicotinamide D-ribonucleotide. Nicotinamide D-ribonucleotide + H2O <=> Nicotinamide-beta-riboside + Orthophosphate (R02323, EC 3.1.3.5). Catalysed by 5'/3'-nucleotidase: KR76_19210.
Nicotinamide D-ribonucleotide <=> NAD+. NAD+ + H2O <=> AMP + Nicotinamide D-ribonucleotide (R00103, EC 3.6.1.22). Catalysed by NAD+ diphosphatase: KR76_09290.
Nicotinamide D-ribonucleotide <=> NAD+. ATP + Nicotinamide D-ribonucleotide <=> Diphosphate + NAD+ (R00137, EC 2.7.7.18). Catalysed by nicotinate-nucleotide adenylyltransferase: KR76_17815.
Deoxycytidine <=> Deoxyuridine. Deoxycytidine + H2O <=> Deoxyuridine + Ammonia (R02485, EC 3.5.4.5). Catalysed by cytidine deaminase: KR76_07295.
Deoxyuridine <=> dUMP. ATP + Deoxyuridine <=> ADP + dUMP (R02099, EC 2.7.1.21). Catalysed by thymidine kinase: KR76_16500.
Deoxyuridine <=> dUMP. dUMP + H2O <=> Deoxyuridine + Orthophosphate (R02102, EC 3.1.3.5). Catalysed by 5'/3'-nucleotidase: KR76_19210.
Deoxyuridine <=> Uracil. Deoxyuridine + Orthophosphate <=> Uracil + 2-Deoxy-D-ribose 1-phosphate (R02484, EC 2.4.2.4, 2.4.2.1). Catalysed by thymidine phosphorylase: KR76_07305; purine-nucleoside phosphorylase: KR76_20360.
beta-D-Fructose 6-phosphate <=> alpha-D-Glucose 6-phosphate. alpha-D-Glucose 6-phosphate <=> beta-D-Fructose 6-phosphate (R02740, EC 5.3.1.9). Catalysed by glucose-6-phosphate isomerase: KR76_14035.
2-Deoxy-D-ribose 5-phosphate <=> D-Glyceraldehyde 3-phosphate. 2-Deoxy-D-ribose 5-phosphate <=> D-Glyceraldehyde 3-phosphate + Acetaldehyde (R01066, EC 4.1.2.4). Catalysed by deoxyribose-phosphate aldolase: KR76_20515.
3-Oxoacyl-[acyl-carrier protein] <=> (3R)-3-Hydroxyacyl-[acyl-carrier protein]. (3R)-3-Hydroxyacyl-[acyl-carrier protein] + NADP+ <=> 3-Oxoacyl-[acyl-carrier protein] + NADPH + H+ (R02767, EC 1.1.1.100). Catalysed by 3-oxoacyl-[acyl-carrier protein] reductase: KR76_03875, KR76_08005.
UDP-N-acetylmuramoyl-L-alanine <=> UDP-N-acetylmuramoyl-L-alanyl-D-glutamate. ATP + UDP-N-acetylmuramoyl-L-alanine + D-Glutamate <=> ADP + Orthophosphate + UDP-N-acetylmuramoyl-L-alanyl-D-glutamate (R02783, EC 6.3.2.9). Catalysed by UDP-N-acetylmuramoylalanine--D-glutamate ligase: KR76_11345.
UDP-N-acetylmuramoyl-L-alanyl-gamma-D-glutamyl-L-lysine <=> UDPMurNAc(oyl-L-Ala-D-gamma-Glu-L-Lys-D-Ala-D-Ala). ATP + UDP-N-acetylmuramoyl-L-alanyl-gamma-D-glutamyl-L-lysine + D-Alanyl-D-alanine <=> ADP + Orthophosphate + UDPMurNAc(oyl-L-Ala-D-gamma-Glu-L-Lys-D-Ala-D-Ala) (R04573, EC 6.3.2.10). Catalysed by UDP-N-acetylmuramoyl-tripeptide--D-alanyl-D-alanine ligase: KR76_11335.
UDPMurNAc(oyl-L-Ala-D-gamma-Glu-L-Lys-D-Ala-D-Ala) <=> MurAc(oyl-L-Ala-D-gamma-Glu-L-Lys-D-Ala-D-Ala)-diphospho-undecaprenol. UDPMurNAc(oyl-L-Ala-D-gamma-Glu-L-Lys-D-Ala-D-Ala) + di-trans,poly-cis-Undecaprenyl phosphate <=> UMP + MurAc(oyl-L-Ala-D-gamma-Glu-L-Lys-D-Ala-D-Ala)-diphospho-undecaprenol (R05629, EC 2.7.8.13). Catalysed by phospho-N-acetylmuramoyl-pentapeptide-transferase: KR76_11340.
MurAc(oyl-L-Ala-D-gamma-Glu-L-Lys-D-Ala-D-Ala)-diphospho-undecaprenol <=> Undecaprenyl-diphospho-N-acetylmuramoyl-(N-acetylglucosamine)-L-alanyl-gamma-D-glutamyl-L-lysyl-D-alanyl-D-alanine. MurAc(oyl-L-Ala-D-gamma-Glu-L-Lys-D-Ala-D-Ala)-diphospho-undecaprenol + UDP-N-acetyl-alpha-D-glucosamine <=> Undecaprenyl-diphospho-N-acetylmuramoyl-(N-acetylglucosamine)-L-alanyl-gamma-D-glutamyl-L-lysyl-D-alanyl-D-alanine + UDP (R05662, EC 2.4.1.227). Catalysed by UDP-N-acetylglucosamine--N-acetylmuramyl-(pentapeptide) pyrophosphoryl-undecaprenol N-acetylglucosamine transferase: KR76_11355.
XTP <=> Xanthosine 5'-phosphate. XTP + H2O <=> Xanthosine 5'-phosphate + Diphosphate (R02720, EC 3.6.1.66). Catalysed by XTP/dITP diphosphohydrolase: KR76_08225.
Pantetheine <=> Pantetheine 4'-phosphate. ATP + Pantetheine <=> ADP + Pantetheine 4'-phosphate (R02971, EC 2.7.1.33). Catalysed by type I pantothenate kinase: KR76_06630; type III pantothenate kinase: KR76_03485.
UDP-N-acetylmuramoyl-L-alanine <=> UDP-N-acetylmuramate. ATP + UDP-N-acetylmuramate + L-Alanine <=> ADP + Orthophosphate + UDP-N-acetylmuramoyl-L-alanine (R03193, EC 6.3.2.8). Catalysed by UDP-N-acetylmuramate--alanine ligase: KR76_11360.
O-Acetyl-L-homoserine <=> L-Cystathionine. O-Acetyl-L-homoserine + L-Cysteine <=> L-Cystathionine + Acetate (R03217, EC 2.5.1.48). Catalysed by cystathionine gamma-synthase: KR76_20640.
4-Trimethylammoniobutanal <=> 4-Trimethylammoniobutanoate. 4-Trimethylammoniobutanal + NAD+ + H2O <=> 4-Trimethylammoniobutanoate + NADH + H+ (R03283, EC 1.2.1.3). Catalysed by aldehyde dehydrogenase (NAD+): KR76_04960, KR76_06790, KR76_20520, KR76_24860.
3-Hydroxyphenylacetate <=> 3,4-Dihydroxyphenylacetate. 3-Hydroxyphenylacetate + Oxygen + NADH + H+ <=> 3,4-Dihydroxyphenylacetate + NAD+ + H2O (R03299, EC 1.14.14.9). Catalysed by 4-hydroxyphenylacetate 3-monooxygenase: KR76_24440.
3-(2,3-Dihydroxyphenyl)propanoate <=> 2-Hydroxy-6-oxonona-2,4-diene-1,9-dioate. 3-(2,3-Dihydroxyphenyl)propanoate + Oxygen <=> 2-Hydroxy-6-oxonona-2,4-diene-1,9-dioate (R04376, EC 1.13.11.16). Catalysed by 2,3-dihydroxyphenylpropionate 1,2-dioxygenase: KR76_02285.
2-Carboxy-2,5-dihydro-5-oxofuran-2-acetate <=> 2-Oxo-2,3-dihydrofuran-5-acetate. 2-Carboxy-2,5-dihydro-5-oxofuran-2-acetate <=> 2-Oxo-2,3-dihydrofuran-5-acetate + CO2 (R03470, EC 4.1.1.44). Catalysed by 4-carboxymuconolactone decarboxylase: KR76_04975, KR76_09820; 3-oxoadipate enol-lactonase / 4-carboxymuconolactone decarboxylase: KR76_06130.
3'-AMP <=> Adenosine. 3'-AMP + H2O <=> Adenosine + Orthophosphate (R01562, EC 3.1.3.6). Catalysed by 5'/3'-nucleotidase: KR76_19210.
3'-UMP <=> Uridine. 3'-UMP + H2O <=> Uridine + Orthophosphate (R01877, EC 3.1.3.6). Catalysed by 5'/3'-nucleotidase: KR76_19210.
Carbamate <=> Carbamoyl phosphate. ATP + Carbamate <=> ADP + Carbamoyl phosphate (R01395, EC 2.7.2.2, 6.3.5.5). Catalysed by carbamate kinase: KR76_07385; carbamoyl-phosphate synthase large subunit: KR76_14660; carbamoyl-phosphate synthase small subunit: KR76_14665.
D-Allose 6-phosphate <=> D-Allulose 6-phosphate (R09030, EC 5.3.1.6). Catalysed by ribose 5-phosphate isomerase B: KR76_20280.
L-Selenocysteine <=> L-Alanine + Hydrogen selenide. L-Selenocysteine + Reduced acceptor <=> Hydrogen selenide + L-Alanine + Acceptor (R03599, EC 4.4.1.16). Catalysed by cysteine desulfurase / selenocysteine lyase: KR76_13925.
Hydrogen selenide <=> Selenophosphoric acid. ATP + Hydrogen selenide + H2O <=> AMP + Selenophosphoric acid + Orthophosphate (R03595, EC 2.7.9.3). Catalysed by selenide, water dikinase: KR76_07170.
Selenophosphoric acid <=> L-Selenocysteinyl-tRNA(Sec). L-Seryl-tRNA(Sec) + Selenophosphoric acid <=> L-Selenocysteinyl-tRNA(Sec) + Orthophosphate (R08219, EC 2.9.1.1). Catalysed by L-seryl-tRNA(Ser) seleniumtransferase: KR76_07180.
Phylloquinone <=> Phylloquinol. Phylloquinone + NADH + H+ <=> Phylloquinol + NAD+ (R03816, EC 1.6.5.2). Catalysed by NAD(P)H dehydrogenase (quinone): KR76_02070, KR76_09860, KR76_17120.
Glutaminyl-tRNA <=> L-Glutamyl-tRNA(Gln). Glutaminyl-tRNA + L-Glutamate + Orthophosphate + ADP <=> L-Glutamyl-tRNA(Gln) + L-Glutamine + ATP + H2O (R03905, EC 6.3.5.7). Catalysed by aspartyl-tRNA(Asn)/glutamyl-tRNA(Gln) amidotransferase subunit A: KR76_19355; aspartyl-tRNA(Asn)/glutamyl-tRNA(Gln) amidotransferase subunit B: KR76_19350; aspartyl-tRNA(Asn)/glutamyl-tRNA(Gln) amidotransferase subunit C: KR76_19360.
3'-CMP <=> Cytidine. 3'-CMP + H2O <=> Cytidine + Orthophosphate (R02370, EC 3.1.3.6). Catalysed by 5'/3'-nucleotidase: KR76_19210.
3-Hydroxyisovaleryl-CoA <=> 3-Methylcrotonyl-CoA. 3-Hydroxyisovaleryl-CoA <=> 3-Methylcrotonyl-CoA + H2O (R04137, EC 4.2.1.17). Catalysed by enoyl-CoA hydratase: KR76_09330; 3-hydroxyacyl-CoA dehydrogenase / enoyl-CoA hydratase / 3-hydroxybutyryl-CoA epimerase: KR76_00685.
(2S,3S)-3-Hydroxy-2-methylbutanoyl-CoA <=> 2-Methylacetoacetyl-CoA. (2S,3S)-3-Hydroxy-2-methylbutanoyl-CoA + NAD+ <=> 2-Methylacetoacetyl-CoA + NADH + H+ (R04203, EC 1.1.1.35). Catalysed by 3-hydroxyacyl-CoA dehydrogenase / enoyl-CoA hydratase / 3-hydroxybutyryl-CoA epimerase: KR76_00685.
(2S,3S)-3-Hydroxy-2-methylbutanoyl-CoA <=> 2-Methylbut-2-enoyl-CoA. (2S,3S)-3-Hydroxy-2-methylbutanoyl-CoA <=> 2-Methylbut-2-enoyl-CoA + H2O (R04204, EC 4.2.1.17). Catalysed by enoyl-CoA hydratase: KR76_09330; 3-hydroxyacyl-CoA dehydrogenase / enoyl-CoA hydratase / 3-hydroxybutyryl-CoA epimerase: KR76_00685.
2-Methylbut-2-enoyl-CoA <=> (S)-2-Methylbutanoyl-CoA. (S)-2-Methylbutanoyl-CoA + Acceptor <=> 2-Methylbut-2-enoyl-CoA + Reduced acceptor (R03172, EC 1.3.8.5, 1.3.8.7). Catalysed by acyl-CoA dehydrogenase: KR76_13030, KR76_17670, KR76_22240; short-chain 2-methylacyl-CoA dehydrogenase: KR76_20105.
4-Hydroxyphenylethanol <=> 4-Hydroxyphenylacetaldehyde. 4-Hydroxyphenylethanol + NAD+ <=> 4-Hydroxyphenylacetaldehyde + NADH + H+ (R04304, EC 1.1.1.90). Catalysed by aryl-alcohol dehydrogenase: KR76_10885.
Cortolone <=> Tetrahydrocortisone. Cortolone + NAD+ <=> Tetrahydrocortisone + NADH + H+ (R04831, EC 1.1.1.53). Catalysed by 3alpha(or 20beta)-hydroxysteroid dehydrogenase: KR76_13560.
Cortol <=> Urocortisol. Cortol + NAD+ <=> Urocortisol + NADH + H+ (R04834, EC 1.1.1.53). Catalysed by 3alpha(or 20beta)-hydroxysteroid dehydrogenase: KR76_13560.
Pregnanediol <=> Pregnanolone. Pregnanediol + NAD+ <=> Pregnanolone + NADH + H+ (R04847, EC 1.1.1.53). Catalysed by 3alpha(or 20beta)-hydroxysteroid dehydrogenase: KR76_13560.
Phenylpropanoate <=> cis-3-(Carboxy-ethyl)-3,5-cyclo-hexadiene-1,2-diol. Phenylpropanoate + Oxygen + NADH + H+ <=> cis-3-(Carboxy-ethyl)-3,5-cyclo-hexadiene-1,2-diol + NAD+ (R06782, EC 1.14.12.19). Catalysed by 3-phenylpropionate/trans-cinnamate dioxygenase ferredoxin reductase component: KR76_26785; 3-phenylpropionate/trans-cinnamate dioxygenase ferredoxin component: KR76_13935.
5-Hydroxyindoleacetaldehyde <=> 5-Hydroxyindoleacetate. 5-Hydroxyindoleacetaldehyde + NAD+ + H2O <=> 5-Hydroxyindoleacetate + H+ + NADH (R04903, EC 1.2.1.3). Catalysed by aldehyde dehydrogenase (NAD+): KR76_04960, KR76_06790, KR76_20520, KR76_24860.
L-Selenocysteine <=> L-Selenocystathionine. O-Phosphorylhomoserine + L-Selenocysteine <=> L-Selenocystathionine + Orthophosphate (R04944, EC 2.5.1.48). Catalysed by cystathionine gamma-synthase: KR76_20640.
Selenohomocysteine <=> L-Selenomethionine. Selenohomocysteine + 5-Methyltetrahydropteroyltri-L-glutamate <=> L-Selenomethionine + Tetrahydropteroyltri-L-glutamate (R09365, EC 2.1.1.13). Catalysed by 5-methyltetrahydrofolate--homocysteine methyltransferase: KR76_13275.
L-Selenomethionine <=> Selenomethionyl-tRNA(Met). ATP + L-Selenomethionine + tRNA(Met) <=> AMP + Diphosphate + Selenomethionyl-tRNA(Met) (R04773, EC 6.1.1.10). Catalysed by methionyl-tRNA synthetase: KR76_08555.
L-Selenocysteine <=> L-Selenocystathionine. O-Succinyl-L-homoserine + L-Selenocysteine <=> L-Selenocystathionine + Succinate (R04946, EC 2.5.1.48). Catalysed by cystathionine gamma-synthase: KR76_20640.
Guanosine 3'-phosphate <=> Guanosine. Guanosine 3'-phosphate + H2O <=> Guanosine + Orthophosphate (R02148, EC 3.1.3.6). Catalysed by 5'/3'-nucleotidase: KR76_19210.
trans-3-Chloroacrylic acid <=> trans-3-Chloroallyl aldehyde. trans-3-Chloroallyl aldehyde + H2O <=> trans-3-Chloroacrylic acid + 2 H+ (R05237, EC 1.2.1.3). Catalysed by aldehyde dehydrogenase (NAD+): KR76_04960, KR76_06790, KR76_20520, KR76_24860.
trans-3-Chloroallyl aldehyde <=> trans-3-Chloro-2-propene-1-ol. trans-3-Chloro-2-propene-1-ol + NAD+ <=> trans-3-Chloroallyl aldehyde + NADH + H+ (R05233, EC 1.1.1.1). Catalysed by alcohol dehydrogenase, propanol-preferring: KR76_02215, KR76_22225.
cis-3-Chloroacrylic acid <=> cis-3-Chloroallyl aldehyde. cis-3-Chloroallyl aldehyde + H2O <=> cis-3-Chloroacrylic acid + 2 H+ (R05238, EC 1.2.1.3). Catalysed by aldehyde dehydrogenase (NAD+): KR76_04960, KR76_06790, KR76_20520, KR76_24860.
cis-3-Chloroallyl aldehyde <=> cis-3-Chloro-2-propene-1-ol. cis-3-Chloro-2-propene-1-ol + NAD+ <=> cis-3-Chloroallyl aldehyde + NADH + H+ (R05234, EC 1.1.1.1). Catalysed by alcohol dehydrogenase, propanol-preferring: KR76_02215, KR76_22225.
Chloroacetic acid <=> Chloroacetaldehyde. Chloroacetaldehyde + NAD+ + H2O <=> Chloroacetic acid + NADH + H+ (R05286, EC 1.2.1.3). Catalysed by aldehyde dehydrogenase (NAD+): KR76_04960, KR76_06790, KR76_20520, KR76_24860.
4-Chlorophenol <=> 4-Chlorocatechol. 4-Chlorophenol + Oxygen + NADPH + H+ <=> 4-Chlorocatechol + NADP+ + H2O (R05441, EC 1.14.13.20). Catalysed by 2,4-dichlorophenol 6-monooxygenase: KR76_25500.
Cobalt-precorrin 3 <=> Cobalt-precorrin 4. Cobalt-precorrin 3 + S-Adenosyl-L-methionine <=> Cobalt-precorrin 4 + S-Adenosyl-L-homocysteine (R05809, EC 2.1.1.131). Catalysed by precorrin-2 C20-methyltransferase / precorrin-3B C17-methyltransferase: KR76_17050.
(R)-Lipoate <=> Lipoyl-AMP. ATP + (R)-Lipoate <=> Diphosphate + Lipoyl-AMP (R07770, EC 6.3.1.20). Catalysed by lipoate---protein ligase: KR76_02850.
4-Fluorocatechol <=> 3-Fluoro-cis,cis-muconate. 4-Fluorocatechol + Oxygen <=> 3-Fluoro-cis,cis-muconate (R08115, EC 1.13.11.1). Catalysed by catechol 1,2-dioxygenase: KR76_06140.
Linamarin <=> Acetone cyanohydrin. Linamarin + H2O <=> Acetone cyanohydrin + beta-D-Glucose (R10040, EC 3.2.1.21). Catalysed by beta-glucosidase: KR76_26240.
2-Furoyl-CoA <=> S-(5-Hydroxy-2-furoyl)-CoA. 2-Furoyl-CoA + Acceptor + H2O <=> S-(5-Hydroxy-2-furoyl)-CoA + Reduced acceptor (R02987, EC 1.3.99.8). Catalysed by 2-furoyl-CoA dehydrogenase FAD binding subunit: KR76_07345.
Nitroalkane <=> Nitrite. Nitroalkane + H2O + Oxygen <=> Aldehyde + Nitrite + Hydrogen peroxide (R10388, EC 1.7.3.1). Catalysed by nitroalkane oxidase: KR76_25720.
Nitroalkane <=> Nitrite. Nitroalkane + H2O + Oxygen <=> Ketone + Nitrite + Hydrogen peroxide (R10389, EC 1.7.3.1). Catalysed by nitroalkane oxidase: KR76_25720.
(R)-Lipoate <=> Enzyme N6-(lipoyl)lysine. ATP + (R)-Lipoate + [Lipoyl-carrier protein]-L-lysine <=> Protein N6-(lipoyl)lysine + AMP + Diphosphate (R11143, EC 6.3.1.20). Catalysed by lipoate---protein ligase: KR76_02850.
(R)-Lipoate <=> Lipoylprotein. ATP + (R)-Lipoate + Glycine cleavage system H <=> Lipoylprotein + AMP + Diphosphate (R12433, EC 6.3.1.20). Catalysed by lipoate---protein ligase: KR76_02850.
Dihydrolipoate <=> Dihydrolipoyl-AMP. ATP + Dihydrolipoate <=> Dihydrolipoyl-AMP + Diphosphate (R12434). Catalysed by lipoate---protein ligase: KR76_02850.
Bilirubin <=> Biliverdin. Bilirubin + Oxidised coenzyme F420-(gamma-Glu)n <=> Biliverdin + Reduced coenzyme F420-(gamma-Glu)n (R12481, EC 1.3.98.-). Catalysed by F420H(2)-dependent biliverdin reductase: KR76_01425.
Daidzin <=> Daidzein. Daidzin + H2O <=> Daidzein + beta-D-Glucose (R13051, EC 3.2.1.21). Catalysed by beta-glucosidase: KR76_26240.
Acyl-[acyl-carrier protein] + Malonyl-[acyl-carrier protein] <=> 3-Oxoacyl-[acyl-carrier protein] + CO2 + Acyl-carrier protein (R02768, EC 2.3.1.179). Catalysed by 3-oxoacyl-[acyl-carrier-protein] synthase II: KR76_18740.

Other genes on the map
KR76_08135: stearoyl-CoA desaturase (Delta-9 desaturase) [K00507; EC 1.14.19.1]
KR76_10460: F-type H+-transporting ATPase subunit a [K02108]
KR76_10470: F-type H+-transporting ATPase subunit b [K02109]
KR76_10465: F-type H+-transporting ATPase subunit c [K02110]
KR76_10480: F-type H+/Na+-transporting ATPase subunit alpha [K02111; EC 7.1.2.2, 7.2.2.1]
KR76_10490: F-type H+/Na+-transporting ATPase subunit beta [K02112; EC 7.1.2.2, 7.2.2.1]
KR76_10475: F-type H+-transporting ATPase subunit delta [K02113]
KR76_10495: F-type H+-transporting ATPase subunit epsilon [K02114]
KR76_10485: F-type H+-transporting ATPase subunit gamma [K02115]
KR76_10920: cytochrome c oxidase subunit I [K02274; EC 7.1.1.9]
KR76_10915: cytochrome c oxidase subunit II [K02275; EC 7.1.1.9]
KR76_10980: cytochrome c oxidase subunit III [K02276; EC 7.1.1.9]
KR76_21045: glucosamine-6-phosphate deaminase [K02564; EC 3.5.99.6]
KR76_11325: cell division protein FtsI (penicillin-binding protein 3) [K03587; EC 3.4.16.4]
KR76_23070: NADH:quinone reductase (non-electrogenic) [K03885; EC 1.6.5.9]
KR76_10975: quinol---cytochrome-c reductase cytochrome c subunit [K03889; EC 7.1.1.8]
KR76_10970: quinol---cytochrome c reductase iron-sulfur subunit [K03890; EC 7.1.1.8]
KR76_10965: quinol---cytochrome-c reductase cytochrome b subunit [K03891; EC 7.1.1.8]
KR76_00255: penicillin-binding protein A [K05364]
KR76_19535: penicillin-binding protein 2 [K05515; EC 3.4.16.4]
KR76_22015: zinc D-Ala-D-Ala carboxypeptidase [K07260; EC 3.4.17.14]
KR76_17785: thiosulfate dehydrogenase (quinone) large subunit [K16937; EC 1.8.5.2]
KR76_10925: cytochrome c oxidase subunit IV [K27109; EC 7.1.1.9]

This pathway is Metabolic pathways - Pimelobacter simplex.
KEGG pathway psim01100

Modules complete in this genome
Valine/isoleucine biosynthesis, pyruvate => valine / 2-oxobutanoate => isoleucine (M00019)
Serine biosynthesis, glycerate-3P => serine (M00020)
Tetrahydrofolate biosynthesis, GTP => THF (M00126)
Histidine biosynthesis, PRPP => histidine (M00026)
Ornithine biosynthesis, glutamate => ornithine (M00028)
De novo purine biosynthesis, PRPP + glutamine => IMP (M00048)
Adenine ribonucleotide biosynthesis, IMP => ADP,ATP (M00049)
Pyrimidine ribonucleotide biosynthesis, UMP => UDP/UTP,CDP/CTP (M00052)
Deoxyribonucleotide biosynthesis, ADP/GDP/CDP/UDP => dATP/dGTP/dCTP/dUTP (M00053)
beta-Oxidation, acyl-CoA synthesis (M00086)
NADH:quinone oxidoreductase, prokaryotes (M00144)
Citrate cycle, first carbon oxidation, oxaloacetate => 2-oxoglutarate (M00010)
Citrate cycle, second carbon oxidation, 2-oxoglutarate => oxaloacetate (M00011)
Glycolysis, core module involving three-carbon compounds (M00002)
Gluconeogenesis, oxaloacetate => fructose-6P (M00003)
PRPP biosynthesis, ribose-5P => PRPP (M00005)
Glycolysis (Embden-Meyerhof pathway), glucose => pyruvate (M00001)
NAD biosynthesis, aspartate => quinolinate => NAD (M00115)
Pantothenate biosynthesis, valine/L-aspartate => pantothenate (M00119)
Pentose phosphate pathway, non-oxidative phase, fructose-6P => ribose-5P (M00007)
Citrate cycle (TCA cycle, Krebs cycle) (M00009)
Proline biosynthesis, glutamate => proline (M00015)
Lysine biosynthesis, succinyl-DAP pathway, aspartate => lysine (M00016)
Threonine biosynthesis, aspartate => homoserine => threonine (M00018)
Coenzyme A biosynthesis, pantothenate => CoA (M00120)
Cobalamin biosynthesis, cobyrinate a,c-diamide => cobalamin (M00122)
Biotin biosynthesis, pimeloyl-ACP/CoA => biotin (M00123)
Cytochrome bc1 complex respiratory unit (M00151)
Cytochrome c oxidase, prokaryotes (M00155)
Glycine cleavage system (M00621)
Isoleucine biosynthesis, threonine => 2-oxobutanoate => isoleucine (M00570)
F-type ATPase, prokaryotes and chloroplasts (M00157)
Leucine biosynthesis, 2-oxoisovalerate => 2-oxoisocaproate (M00432)
Pyruvate oxidation, pyruvate => acetyl-CoA (M00307)
beta-Oxidation (M00087)
Arginine biosynthesis, ornithine => arginine (M00844)
Siroheme biosynthesis, glutamyl-tRNA => siroheme (M00846)
dTDP-L-Rha biosynthesis, Glc-1P => dTDP-L-Rha (M00793)
Lipoic acid biosynthesis, plants and bacteria, octanoyl-ACP => dihydrolipoyl-E2/H (M00881)
Pyrimidine deoxyribonucleotide biosynthesis, UDP => dTTP (M00938)
Proline metabolism (M00972)
Guanine ribonucleotide degradation, GMP => Urate (M00959)
Heme biosynthesis, bacteria, glutamyl-tRNA => coproporphyrin III => heme (M00926)
UDP-GlcNAc biosynthesis, prokaryotes, Fru-6P => UDP-GlcNAc (M00909)
Adenine ribonucleotide degradation, AMP => Urate (M00958)
Pyridoxal phosphate biosynthesis, R5P + glyceraldehyde-3P + glutamine => pyridoxal-P (M00916)
UDP-MurNAc biosynthesis, Fru-6P => UDP-MurNAc (M00995)
UDP-Galf biosynthesis, UDP-Glc => UDP-Galf (M01004)
GDP-Man biosynthesis, Fru-6P => GDP-Man (M01000)

Related pathways
Glycolysis / Gluconeogenesis; Citrate cycle (TCA cycle); Pentose phosphate pathway; Pentose and glucuronate interconversions; Fructose and mannose metabolism; Galactose metabolism; Ascorbate and aldarate metabolism; Fatty acid biosynthesis; Fatty acid degradation; Steroid biosynthesis; Secondary bile acid biosynthesis; Ubiquinone and other terpenoid-quinone biosynthesis; Oxidative phosphorylation; Arginine biosynthesis; Purine metabolism; Pyrimidine metabolism; Alanine, aspartate and glutamate metabolism; Glycine, serine and threonine metabolism; Monobactam biosynthesis; Cysteine and methionine metabolism; Valine, leucine and isoleucine degradation; Valine, leucine and isoleucine biosynthesis; Lysine biosynthesis; Lysine degradation; Arginine and proline metabolism; Carbapenem biosynthesis; Histidine metabolism; Tyrosine metabolism; Phenylalanine metabolism; Chlorocyclohexane and chlorobenzene degradation; Benzoate degradation; Fluorobenzoate degradation; Tryptophan metabolism; Phenylalanine, tyrosine and tryptophan biosynthesis; Novobiocin biosynthesis; Phenazine biosynthesis; beta-Alanine metabolism; Taurine and hypotaurine metabolism; Selenocompound metabolism; Cyanoamino acid metabolism; D-Amino acid metabolism; Glutathione metabolism; Starch and sucrose metabolism; Other types of O-glycan biosynthesis; Mannose type O-glycan biosynthesis; Amino sugar and nucleotide sugar metabolism; Streptomycin biosynthesis; Polyketide sugar unit biosynthesis; Acarbose and validamycin biosynthesis; O-Antigen nucleotide sugar biosynthesis; Exopolysaccharide biosynthesis; Peptidoglycan biosynthesis; Teichoic acid biosynthesis; Glycerolipid metabolism; Inositol phosphate metabolism; Glycerophospholipid metabolism; alpha-Linolenic acid metabolism; Sphingolipid metabolism; Pyruvate metabolism; Dioxin degradation; Xylene degradation; Toluene degradation; Chloroalkane and chloroalkene degradation; Naphthalene degradation; Aminobenzoate degradation; Glyoxylate and dicarboxylate metabolism; Propanoate metabolism; Styrene degradation; Butanoate metabolism; C5-Branched dibasic acid metabolism; One carbon pool by folate; Methane metabolism; Thiamine metabolism; Riboflavin metabolism; Vitamin B6 metabolism; Nicotinate and nicotinamide metabolism; Pantothenate and CoA biosynthesis; Biotin metabolism; Lipoic acid metabolism; Folate biosynthesis; Porphyrin metabolism; Terpenoid backbone biosynthesis; Limonene degradation; Pinene, camphor and geraniol degradation; Nitrogen metabolism; Sulfur metabolism; Caprolactam degradation; Degradation of flavonoids; Steroid degradation; Biosynthesis of various plant secondary metabolites; Biosynthesis of unsaturated fatty acids; Biosynthesis of enediyne antibiotics
